Pathway: Biosynthesis of amino acids - Synechococcus sp. SynAce01
KEGG pathway syny01230
Organism: Synechococcus sp. SynAce01 (Prokaryotes > Bacteria > Cyanobacteriota > Synechococcus)
Projected from a reference pathway through KEGG orthologs, so not all of it need apply to this organism.
Class: Pathway map

This map presents a modular architecture of the biosynthesis pathways of twenty amino acids, which may be viewed as consisting of the core part and its extensions. The core part is the KEGG module for conversion of three-carbon compounds from glyceraldehyde-3P to pyruvate, together with the pathways around serine and glycine. This KEGG module is the most conserved one in the KEGG MODULE database and is found in almost all the completely sequenced genomes. The extensions are the pathways containing the reaction modules RM001, RM033, RM032, and RM002 for biosynthesis of branched-chain amino acids (left) and basic amino acids (bottom), and the pathways for biosynthesis of histidine and aromatic amino acids (top right). It is interesting to note that the so-called essential amino acids that cannot be synthesized in human and other organisms generally appear in these extensions. Furthermore, the bottom extension of basic amino acids appears to be most divergent containing multiple pathways for lysine biosynthesis and multiple gene sets for arginine biosynthesis.

Valine/isoleucine biosynthesis, pyruvate => valine / 2-oxobutanoate => isoleucine (module M00019, complete in this genome)
(1) Pyruvate => (S)-2-Acetolactate. (S)-2-Acetolactate + CO2 <=> 2 Pyruvate (R00226, EC 2.2.1.6). Catalysed by acetolactate synthase I/II/III large subunit: BM449_13720; acetolactate synthase I/III small subunit: BM449_11645.
(2) (S)-2-Acetolactate <=> 3-Hydroxy-3-methyl-2-oxobutanoic acid (R05071, EC 1.1.1.86). Catalysed by ketol-acid reductoisomerase: BM449_02680.
(3) 3-Hydroxy-3-methyl-2-oxobutanoic acid => (R)-2,3-Dihydroxy-3-methylbutanoate. (R)-2,3-Dihydroxy-3-methylbutanoate + NADP+ <=> 3-Hydroxy-3-methyl-2-oxobutanoic acid + NADPH + H+ (R04440, EC 1.1.1.86). Catalysed by ketol-acid reductoisomerase: BM449_02680.
Alternative to steps 2-3: (S)-2-Acetolactate => (R)-2,3-Dihydroxy-3-methylbutanoate. (R)-2,3-Dihydroxy-3-methylbutanoate + NADP+ <=> (S)-2-Acetolactate + NADPH + H+ (R04439, EC 1.1.1.86). Catalysed by ketol-acid reductoisomerase: BM449_02680.
(4) (R)-2,3-Dihydroxy-3-methylbutanoate => 3-Methyl-2-oxobutanoic acid. (R)-2,3-Dihydroxy-3-methylbutanoate <=> 3-Methyl-2-oxobutanoic acid + H2O (R04441, EC 4.2.1.9). Catalysed by dihydroxy-acid dehydratase: BM449_11065.
(5) 3-Methyl-2-oxobutanoic acid <=> L-Valine. L-Valine + 2-Oxoglutarate <=> 3-Methyl-2-oxobutanoic acid + L-Glutamate (R01214, EC 2.6.1.42). Catalysed by branched-chain amino acid aminotransferase: BM449_12725.
(6) New starting compound: 2-Oxobutanoate => (S)-2-Aceto-2-hydroxybutanoate. Pyruvate + 2-Oxobutanoate <=> (S)-2-Aceto-2-hydroxybutanoate + CO2 (R08648, EC 2.2.1.6). Catalysed by acetolactate synthase I/II/III large subunit: BM449_13720; acetolactate synthase I/III small subunit: BM449_11645.
(7) (S)-2-Aceto-2-hydroxybutanoate <=> (R)-3-Hydroxy-3-methyl-2-oxopentanoate (R05069, EC 1.1.1.86). Catalysed by ketol-acid reductoisomerase: BM449_02680.
(8) (R)-3-Hydroxy-3-methyl-2-oxopentanoate => (R)-2,3-Dihydroxy-3-methylpentanoate. (R)-2,3-Dihydroxy-3-methylpentanoate + NADP+ <=> (R)-3-Hydroxy-3-methyl-2-oxopentanoate + NADPH + H+ (R05068, EC 1.1.1.86). Catalysed by ketol-acid reductoisomerase: BM449_02680.
(9) (R)-2,3-Dihydroxy-3-methylpentanoate => (S)-3-Methyl-2-oxopentanoic acid. (R)-2,3-Dihydroxy-3-methylpentanoate <=> (S)-3-Methyl-2-oxopentanoic acid + H2O (R05070, EC 4.2.1.9). Catalysed by dihydroxy-acid dehydratase: BM449_11065.
(10) (S)-3-Methyl-2-oxopentanoic acid <=> L-Isoleucine. L-Isoleucine + 2-Oxoglutarate <=> (S)-3-Methyl-2-oxopentanoic acid + L-Glutamate (R02199, EC 2.6.1.42). Catalysed by branched-chain amino acid aminotransferase: BM449_12725.

Lysine biosynthesis, DAP aminotransferase pathway, aspartate => lysine (module M00527, complete in this genome)
(1) L-Aspartate => 4-Phospho-L-aspartate. ATP + L-Aspartate <=> ADP + 4-Phospho-L-aspartate (R00480, EC 2.7.2.4). Catalysed by aspartate kinase: BM449_07285.
(2) 4-Phospho-L-aspartate => L-Aspartate 4-semialdehyde. L-Aspartate 4-semialdehyde + Orthophosphate + NADP+ <=> 4-Phospho-L-aspartate + NADPH + H+ (R02291, EC 1.2.1.11). Catalysed by aspartate-semialdehyde dehydrogenase: BM449_07330.
(3) L-Aspartate 4-semialdehyde => (2S,4S)-4-Hydroxy-2,3,4,5-tetrahydrodipicolinate. L-Aspartate 4-semialdehyde + Pyruvate <=> (2S,4S)-4-Hydroxy-2,3,4,5-tetrahydrodipicolinate + H2O (R10147, EC 4.3.3.7). Catalysed by 4-hydroxy-tetrahydrodipicolinate synthase: BM449_07325.
(4) (2S,4S)-4-Hydroxy-2,3,4,5-tetrahydrodipicolinate => 2,3,4,5-Tetrahydrodipicolinate. 2,3,4,5-Tetrahydrodipicolinate + NAD+ + H2O <=> (2S,4S)-4-Hydroxy-2,3,4,5-tetrahydrodipicolinate + NADH + H+ (R04198, EC 1.17.1.8). Catalysed by 4-hydroxy-tetrahydrodipicolinate reductase: BM449_02570. Alternatively: 2,3,4,5-Tetrahydrodipicolinate + NADP+ + H2O <=> (2S,4S)-4-Hydroxy-2,3,4,5-tetrahydrodipicolinate + NADPH + H+ (R04199, EC 1.17.1.8). Catalysed by 4-hydroxy-tetrahydrodipicolinate reductase: BM449_02570.
(5) 2,3,4,5-Tetrahydrodipicolinate => LL-2,6-Diaminoheptanedioate. LL-2,6-Diaminoheptanedioate + 2-Oxoglutarate <=> 2,3,4,5-Tetrahydrodipicolinate + L-Glutamate + H2O (R07613, EC 2.6.1.83). Catalysed by LL-diaminopimelate aminotransferase: BM449_08365.
(6) LL-2,6-Diaminoheptanedioate <=> meso-2,6-Diaminoheptanedioate (R02735, EC 5.1.1.7). Catalysed by diaminopimelate epimerase: BM449_12660.
(7) meso-2,6-Diaminoheptanedioate => L-Lysine. meso-2,6-Diaminoheptanedioate <=> L-Lysine + CO2 (R00451, EC 4.1.1.20). Catalysed by diaminopimelate decarboxylase: BM449_02245.

Glycolysis, core module involving three-carbon compounds (module M00002, complete in this genome)
(1) Glycerone phosphate <=> D-Glyceraldehyde 3-phosphate. D-Glyceraldehyde 3-phosphate <=> Glycerone phosphate (R01015, EC 5.3.1.1). Catalysed by triosephosphate isomerase (TIM): BM449_02500.
(2) D-Glyceraldehyde 3-phosphate <=> 3-Phospho-D-glyceroyl phosphate. D-Glyceraldehyde 3-phosphate + Orthophosphate + NAD+ <=> 3-Phospho-D-glyceroyl phosphate + NADH + H+ (R01061, EC 1.2.1.12, 1.2.1.59). Catalysed by glyceraldehyde 3-phosphate dehydrogenase (phosphorylating): BM449_02200; glyceraldehyde-3-phosphate dehydrogenase (NAD(P)+) (phosphorylating): BM449_07525. Alternatively: D-Glyceraldehyde 3-phosphate + Orthophosphate + NADP+ <=> 3-Phospho-D-glyceroyl phosphate + NADPH + H+ (R01063, EC 1.2.1.59). Catalysed by glyceraldehyde-3-phosphate dehydrogenase (NAD(P)+) (phosphorylating): BM449_07525.
(3) 3-Phospho-D-glyceroyl phosphate <=> 3-Phospho-D-glycerate. ATP + 3-Phospho-D-glycerate <=> ADP + 3-Phospho-D-glyceroyl phosphate (R01512, EC 2.7.2.3). Catalysed by phosphoglycerate kinase: BM449_06245.
(4) 3-Phospho-D-glycerate <=> 2-Phospho-D-glycerate. 2-Phospho-D-glycerate <=> 3-Phospho-D-glycerate (R01518, EC 5.4.2.12). Catalysed by 2,3-bisphosphoglycerate-independent phosphoglycerate mutase: BM449_10250.
(5) 2-Phospho-D-glycerate <=> Phosphoenolpyruvate. 2-Phospho-D-glycerate <=> Phosphoenolpyruvate + H2O (R00658, EC 4.2.1.11). Catalysed by enolase 1/2/3: BM449_06135.
(6) Phosphoenolpyruvate => Pyruvate. ATP + Pyruvate <=> ADP + Phosphoenolpyruvate (R00200, EC 2.7.1.40). Catalysed by pyruvate kinase: BM449_12450.

Threonine biosynthesis, aspartate => homoserine => threonine (module M00018, complete in this genome)
(1) L-Aspartate => 4-Phospho-L-aspartate. Reaction R00480 (BM449_07285), as in step 1 of module M00527.
(2) 4-Phospho-L-aspartate => L-Aspartate 4-semialdehyde. Reaction R02291 (BM449_07330), as in step 2 of module M00527.
(3) L-Aspartate 4-semialdehyde => L-Homoserine. L-Homoserine + NAD+ <=> L-Aspartate 4-semialdehyde + NADH + H+ (R01773, EC 1.1.1.3). Catalysed by homoserine dehydrogenase: BM449_03240. Alternatively: L-Homoserine + NADP+ <=> L-Aspartate 4-semialdehyde + NADPH + H+ (R01775, EC 1.1.1.3). Catalysed by homoserine dehydrogenase: BM449_03240.
(4) L-Homoserine => O-Phospho-L-homoserine. ATP + L-Homoserine <=> ADP + O-Phospho-L-homoserine (R01771, EC 2.7.1.39). Catalysed by homoserine kinase: BM449_13035.
(5) O-Phospho-L-homoserine => L-Threonine. O-Phospho-L-homoserine + H2O <=> L-Threonine + Orthophosphate (R01466, EC 4.2.3.1). Catalysed by threonine synthase: BM449_01825, BM449_06655.

Ornithine biosynthesis, glutamate => ornithine (module M00028, complete in this genome)
(1) L-Glutamate => N-Acetyl-L-glutamate. Acetyl-CoA + L-Glutamate <=> CoA + N-Acetyl-L-glutamate (R00259, EC 2.3.1.1). Catalysed by glutamate N-acetyltransferase / amino-acid N-acetyltransferase: BM449_06060.
(2) N-Acetyl-L-glutamate => N-Acetyl-L-glutamate 5-phosphate. ATP + N-Acetyl-L-glutamate <=> ADP + N-Acetyl-L-glutamate 5-phosphate (R02649, EC 2.7.2.8). Catalysed by acetylglutamate kinase: BM449_13590.
(3) N-Acetyl-L-glutamate 5-phosphate => N-Acetyl-L-glutamate 5-semialdehyde. N-Acetyl-L-glutamate 5-semialdehyde + Orthophosphate + NADP+ <=> N-Acetyl-L-glutamate 5-phosphate + NADPH + H+ (R03443, EC 1.2.1.38). Catalysed by N-acetyl-gamma-glutamyl-phosphate reductase: BM449_12605.
(4) N-Acetyl-L-glutamate 5-semialdehyde => N-Acetylornithine. N-Acetylornithine + 2-Oxoglutarate <=> N-Acetyl-L-glutamate 5-semialdehyde + L-Glutamate (R02283, EC 2.6.1.11). Catalysed by acetylornithine/N-succinyldiaminopimelate aminotransferase: BM449_02780.
(5) N-Acetylornithine => L-Ornithine. N-Acetylornithine + L-Glutamate <=> L-Ornithine + N-Acetyl-L-glutamate (R02282, EC 2.3.1.35). Catalysed by glutamate N-acetyltransferase / amino-acid N-acetyltransferase: BM449_06060.

Pentose phosphate pathway, non-oxidative phase, fructose-6P => ribose-5P (module M00007, complete in this genome)
(1) D-Fructose 6-phosphate + D-Glyceraldehyde 3-phosphate <=> D-Erythrose 4-phosphate + D-Xylulose 5-phosphate (R01067, EC 2.2.1.1). Catalysed by transketolase: BM449_07830.
(2) D-Erythrose 4-phosphate + D-Fructose 6-phosphate <=> Sedoheptulose 7-phosphate + D-Glyceraldehyde 3-phosphate. Sedoheptulose 7-phosphate + D-Glyceraldehyde 3-phosphate <=> D-Erythrose 4-phosphate + D-Fructose 6-phosphate (R08575, EC 2.2.1.2). Catalysed by transaldolase: BM449_13680.
(3) Sedoheptulose 7-phosphate + D-Glyceraldehyde 3-phosphate <=> D-Ribose 5-phosphate + D-Xylulose 5-phosphate (R01641, EC 2.2.1.1). Catalysed by transketolase: BM449_07830.
(4) D-Xylulose 5-phosphate <=> D-Ribulose 5-phosphate. D-Ribulose 5-phosphate <=> D-Xylulose 5-phosphate (R01529, EC 5.1.3.1). Catalysed by ribulose-phosphate 3-epimerase: BM449_11025.
(5) D-Ribulose 5-phosphate <=> D-Ribose 5-phosphate. D-Ribose 5-phosphate <=> D-Ribulose 5-phosphate (R01056, EC 5.3.1.6). Catalysed by ribose 5-phosphate isomerase A: BM449_09755.

Citrate cycle, first carbon oxidation, oxaloacetate => 2-oxoglutarate (module M00010, complete in this genome)
(1) Oxaloacetate + Acetyl-CoA => Citrate. Citrate + CoA <=> Acetyl-CoA + H2O + Oxaloacetate (R00351, EC 2.3.3.1). Catalysed by citrate synthase: BM449_04510.
(2) Citrate => Isocitrate. Citrate <=> cis-Aconitate + H2O (R01325, EC 4.2.1.3). Catalysed by aconitate hydratase 2 / 2-methylisocitrate dehydratase: BM449_06525. Then: Isocitrate <=> cis-Aconitate + H2O (R01900, EC 4.2.1.3). Catalysed by aconitate hydratase 2 / 2-methylisocitrate dehydratase: BM449_06525. Alternatively: Citrate <=> Isocitrate (R01324, EC 4.2.1.3). Catalysed by aconitate hydratase 2 / 2-methylisocitrate dehydratase: BM449_06525.
(3) Isocitrate => 2-Oxoglutarate. Isocitrate + NADP+ <=> Oxalosuccinate + NADPH + H+ (R01899, EC 1.1.1.42). Catalysed by isocitrate dehydrogenase: BM449_07650. Then: Oxalosuccinate <=> 2-Oxoglutarate + CO2 (R00268, EC 1.1.1.42). Catalysed by isocitrate dehydrogenase: BM449_07650. Alternatively: Isocitrate + NADP+ <=> 2-Oxoglutarate + CO2 + NADPH + H+ (R00267, EC 1.1.1.42). Catalysed by isocitrate dehydrogenase: BM449_07650.

Proline biosynthesis, glutamate => proline (module M00015, complete in this genome)
(1) L-Glutamate => L-Glutamyl 5-phosphate. ATP + L-Glutamate <=> ADP + L-Glutamyl 5-phosphate (R00239, EC 2.7.2.11). Catalysed by glutamate 5-kinase: BM449_01760.
(2) L-Glutamyl 5-phosphate => L-Glutamate 5-semialdehyde. L-Glutamate 5-semialdehyde + Orthophosphate + NADP+ <=> L-Glutamyl 5-phosphate + NADPH + H+ (R03313, EC 1.2.1.41). Catalysed by glutamate-5-semialdehyde dehydrogenase: BM449_13060.
(3) L-Glutamate 5-semialdehyde => (S)-1-Pyrroline-5-carboxylate. L-Glutamate 5-semialdehyde <=> (S)-1-Pyrroline-5-carboxylate + H2O (R03314). Non-enzymatic.
(4) (S)-1-Pyrroline-5-carboxylate => L-Proline. L-Proline + NADP+ <=> (S)-1-Pyrroline-5-carboxylate + NADPH + H+ (R01251, EC 1.5.1.2). Catalysed by pyrroline-5-carboxylate reductase: BM449_03875.

Arginine biosynthesis, ornithine => arginine (module M00844, complete in this genome)
(1) Carbamoyl phosphate + L-Ornithine => L-Citrulline. Carbamoyl phosphate + L-Ornithine <=> Orthophosphate + L-Citrulline (R01398, EC 2.1.3.3). Catalysed by ornithine carbamoyltransferase: BM449_11940.
(2) L-Citrulline + L-Aspartate => N-(L-Arginino)succinate. ATP + L-Citrulline + L-Aspartate <=> AMP + Diphosphate + N-(L-Arginino)succinate (R01954, EC 6.3.4.5). Catalysed by argininosuccinate synthase: BM449_06585.
(3) N-(L-Arginino)succinate => L-Arginine + Fumarate. N-(L-Arginino)succinate <=> Fumarate + L-Arginine (R01086, EC 4.3.2.1). Catalysed by argininosuccinate lyase: BM449_07595.

Cysteine biosynthesis, serine => cysteine (module M00021, complete in this genome)
(1) L-Serine => O-Acetyl-L-serine. L-Serine + Acetyl-CoA <=> O-Acetyl-L-serine + CoA (R00586, EC 2.3.1.30). Catalysed by serine O-acetyltransferase: BM449_07160.
(2) O-Acetyl-L-serine + Hydrogen sulfide => L-Cysteine. O-Acetyl-L-serine + Hydrogen sulfide <=> L-Cysteine + Acetate (R00897, EC 2.5.1.47). Catalysed by cysteine synthase: BM449_01010, BM449_07005, BM449_12070.

Histidine biosynthesis, PRPP => histidine (module M00026, partly present)
(1) 5-Phospho-alpha-D-ribose 1-diphosphate => 1-(5-Phospho-D-ribosyl)-ATP. 1-(5-Phospho-D-ribosyl)-ATP + Diphosphate <=> ATP + 5-Phospho-alpha-D-ribose 1-diphosphate (R01071, EC 2.4.2.17). Catalysed by ATP phosphoribosyltransferase: BM449_00035.
(2) 1-(5-Phospho-D-ribosyl)-ATP => Phosphoribosyl-AMP. 1-(5-Phospho-D-ribosyl)-ATP + H2O <=> Phosphoribosyl-AMP + Diphosphate (R04035, EC 3.6.1.31). Catalysed by phosphoribosyl-AMP cyclohydrolase / phosphoribosyl-ATP pyrophosphohydrolase: BM449_13270.
(3) Phosphoribosyl-AMP => 5-(5-Phospho-D-ribosylaminoformimino)-1-(5-phosphoribosyl)-imidazole-4-carboxamide. Phosphoribosyl-AMP + H2O <=> 5-(5-Phospho-D-ribosylaminoformimino)-1-(5-phosphoribosyl)-imidazole-4-carboxamide (R04037, EC 3.5.4.19). Catalysed by phosphoribosyl-AMP cyclohydrolase / phosphoribosyl-ATP pyrophosphohydrolase: BM449_13270.
(4) 5-(5-Phospho-D-ribosylaminoformimino)-1-(5-phosphoribosyl)-imidazole-4-carboxamide <=> N-(5'-Phospho-D-1'-ribulosylformimino)-5-amino-1-(5''-phospho-D-ribosyl)-4-imidazolecarboxamide (R04640, EC 5.3.1.16). Catalysed by phosphoribosylformimino-5-aminoimidazole carboxamide ribotide isomerase: BM449_01700.
(5) N-(5'-Phospho-D-1'-ribulosylformimino)-5-amino-1-(5''-phospho-D-ribosyl)-4-imidazolecarboxamide => D-erythro-1-(Imidazol-4-yl)glycerol 3-phosphate. N-(5'-Phospho-D-1'-ribulosylformimino)-5-amino-1-(5''-phospho-D-ribosyl)-4-imidazolecarboxamide + L-Glutamine <=> D-erythro-1-(Imidazol-4-yl)glycerol 3-phosphate + 1-(5'-Phosphoribosyl)-5-amino-4-imidazolecarboxamide + L-Glutamate (R04558, EC 4.3.2.10). Catalysed by imidazole glycerol-phosphate synthase subunit HisF: BM449_03650; imidazole glycerol-phosphate synthase subunit HisH: BM449_03300.
(6) D-erythro-1-(Imidazol-4-yl)glycerol 3-phosphate => 3-(Imidazol-4-yl)-2-oxopropyl phosphate. D-erythro-1-(Imidazol-4-yl)glycerol 3-phosphate <=> 3-(Imidazol-4-yl)-2-oxopropyl phosphate + H2O (R03457, EC 4.2.1.19). Catalysed by imidazoleglycerol-phosphate dehydratase: BM449_05635.
(7) 3-(Imidazol-4-yl)-2-oxopropyl phosphate => L-Histidinol phosphate. L-Histidinol phosphate + 2-Oxoglutarate <=> 3-(Imidazol-4-yl)-2-oxopropyl phosphate + L-Glutamate (R03243, EC 2.6.1.9). Catalysed by histidinol-phosphate aminotransferase: BM449_06350.
(8) L-Histidinol phosphate => L-Histidinol. Reaction R03013. No gene is listed for this step.
(9) L-Histidinol => L-Histidinal. L-Histidinol + NAD+ <=> L-Histidinal + NADH + H+ (R03012, EC 1.1.1.23). Catalysed by histidinol dehydrogenase: BM449_09760.
(10) L-Histidinal => L-Histidine. L-Histidinal + H2O + NAD+ <=> L-Histidine + NADH + H+ (R01163, EC 1.1.1.23). Catalysed by histidinol dehydrogenase: BM449_09760.

Methionine biosynthesis, aspartate => homoserine => methionine (module M00017, partly present)
(1) L-Aspartate => 4-Phospho-L-aspartate. Reaction R00480 (BM449_07285), as in step 1 of module M00527.
(2) 4-Phospho-L-aspartate => L-Aspartate 4-semialdehyde. Reaction R02291 (BM449_07330), as in step 2 of module M00527.
(3) L-Aspartate 4-semialdehyde => L-Homoserine. Reaction R01773 (BM449_03240), as in step 3 of module M00018. Alternatively: Reaction R01775 (BM449_03240), as in step 3 of module M00018.
(4) L-Homoserine => O-Succinyl-L-homoserine. Succinyl-CoA + L-Homoserine <=> CoA + O-Succinyl-L-homoserine (R01777, EC 2.3.1.46). Catalysed by homoserine O-acetyltransferase/O-succinyltransferase: BM449_04995.
(5) O-Succinyl-L-homoserine => L-Cystathionine. Reaction R03260. No gene is listed for this step.
(6) From the product of step 3: L-Homoserine => O-Phospho-L-homoserine. Reaction R01771 (BM449_13035), as in step 4 of module M00018.
(7) O-Phospho-L-homoserine => L-Cystathionine. Reaction R13363. No gene is listed for this step.
(8) L-Cystathionine => L-Homocysteine. Reaction R01286. No gene is listed for this step.
(9) L-Homocysteine => L-Methionine. 5-Methyltetrahydrofolate + L-Homocysteine <=> Tetrahydrofolate + L-Methionine (R00946, EC 2.1.1.13). Catalysed by 5-methyltetrahydrofolate--homocysteine methyltransferase: BM449_12730.

Shikimate pathway, phosphoenolpyruvate + erythrose-4P => chorismate (module M00022, partly present)
(1) Phosphoenolpyruvate + D-Erythrose 4-phosphate => 2-Dehydro-3-deoxy-D-arabino-heptonate 7-phosphate. Phosphoenolpyruvate + D-Erythrose 4-phosphate + H2O <=> 2-Dehydro-3-deoxy-D-arabino-heptonate 7-phosphate + Orthophosphate (R01826, EC 2.5.1.54). Catalysed by 3-deoxy-7-phosphoheptulonate synthase: BM449_06520.
(2) 2-Dehydro-3-deoxy-D-arabino-heptonate 7-phosphate => 3-Dehydroquinate. 2-Dehydro-3-deoxy-D-arabino-heptonate 7-phosphate <=> 3-Dehydroquinate + Orthophosphate (R03083, EC 4.2.3.4). Catalysed by 3-dehydroquinate synthase: BM449_12375.
(3) 3-Dehydroquinate => 3-Dehydroshikimate. 3-Dehydroquinate <=> 3-Dehydroshikimate + H2O (R03084, EC 4.2.1.10). Catalysed by 3-dehydroquinate dehydratase II: BM449_03935.
(4) 3-Dehydroshikimate => Shikimate. Reaction R02413. No gene is listed for this step.
(5) Shikimate => Shikimate 3-phosphate. ATP + Shikimate <=> ADP + Shikimate 3-phosphate (R02412, EC 2.7.1.71). Catalysed by shikimate kinase: BM449_04185.
(6) Shikimate 3-phosphate => 5-O-(1-Carboxyvinyl)-3-phosphoshikimate. Phosphoenolpyruvate + Shikimate 3-phosphate <=> Orthophosphate + 5-O-(1-Carboxyvinyl)-3-phosphoshikimate (R03460, EC 2.5.1.19). Catalysed by 3-phosphoshikimate 1-carboxyvinyltransferase: BM449_12930.
(7) 5-O-(1-Carboxyvinyl)-3-phosphoshikimate => Chorismate. 5-O-(1-Carboxyvinyl)-3-phosphoshikimate <=> Chorismate + Orthophosphate (R01714, EC 4.2.3.5). Catalysed by chorismate synthase: BM449_08340.

Tryptophan biosynthesis, chorismate => tryptophan (module M00023, partly present)
(1) Chorismate => Anthranilate. Chorismate + Ammonia <=> Anthranilate + Pyruvate + H2O (R00985, EC 4.1.3.27). Catalysed by anthranilate synthase component I: BM449_08785. Alternatively: Chorismate + L-Glutamine <=> Anthranilate + Pyruvate + L-Glutamate (R00986, EC 4.1.3.27). Catalysed by anthranilate synthase component I: BM449_08785.
(2) Anthranilate => N-(5-Phospho-D-ribosyl)anthranilate. N-(5-Phospho-D-ribosyl)anthranilate + Diphosphate <=> Anthranilate + 5-Phospho-alpha-D-ribose 1-diphosphate (R01073, EC 2.4.2.18). Catalysed by anthranilate phosphoribosyltransferase: BM449_10605.
(3) N-(5-Phospho-D-ribosyl)anthranilate <=> 1-(2-Carboxyphenylamino)-1-deoxy-D-ribulose 5-phosphate (R03509, EC 5.3.1.24). Catalysed by phosphoribosylanthranilate isomerase: BM449_13800.
(4) 1-(2-Carboxyphenylamino)-1-deoxy-D-ribulose 5-phosphate => Indoleglycerol phosphate. 1-(2-Carboxyphenylamino)-1-deoxy-D-ribulose 5-phosphate <=> Indoleglycerol phosphate + CO2 + H2O (R03508, EC 4.1.1.48). Catalysed by indole-3-glycerol phosphate synthase: BM449_02815.
(5) Indoleglycerol phosphate => L-Tryptophan. L-Serine + Indoleglycerol phosphate <=> L-Tryptophan + D-Glyceraldehyde 3-phosphate + H2O (R02722, EC 4.2.1.20). Catalysed by tryptophan synthase alpha chain: BM449_13190; tryptophan synthase beta chain: BM449_04540.

Phenylalanine biosynthesis, chorismate => phenylpyruvate => phenylalanine (module M00024, partly present)
(1) Chorismate <=> Prephenate (R01715, EC 5.4.99.5). Catalysed by chorismate mutase: BM449_02895.
(2) Prephenate => Phenylpyruvate. Prephenate <=> Phenylpyruvate + H2O + CO2 (R01373, EC 4.2.1.51). Catalysed by prephenate dehydratase: BM449_08385.
(3) Phenylpyruvate => L-Phenylalanine. L-Phenylalanine + 2-Oxoglutarate <=> Phenylpyruvate + L-Glutamate (R00694, EC 2.6.1.1, 2.6.1.9). Catalysed by aspartate aminotransferase: BM449_03420; histidinol-phosphate aminotransferase: BM449_06350.

Isoleucine biosynthesis, pyruvate => 2-oxobutanoate (module M00535, partly present)
(1) Pyruvate => (R)-2-Methylmalate. Reaction R07399. No gene is listed for this step.
(2) (R)-2-Methylmalate => 2-Methylmaleate. (R)-2-Methylmalate <=> 2-Methylmaleate + H2O (R03896, EC 4.2.1.35). Catalysed by 3-isopropylmalate/(R)-2-methylmalate dehydratase large subunit: BM449_07975; 3-isopropylmalate/(R)-2-methylmalate dehydratase small subunit: BM449_07980.
(3) 2-Methylmaleate => D-erythro-3-Methylmalate. 2-Methylmaleate + H2O <=> D-erythro-3-Methylmalate (R03898, EC 4.2.1.35). Catalysed by 3-isopropylmalate/(R)-2-methylmalate dehydratase large subunit: BM449_07975; 3-isopropylmalate/(R)-2-methylmalate dehydratase small subunit: BM449_07980.
(4) D-erythro-3-Methylmalate => 2-Oxobutanoate. 2-Oxobutanoate + CO2 + NADH + H+ <=> D-erythro-3-Methylmalate + NAD+ (R00994, EC 1.1.1.85). Catalysed by 3-isopropylmalate dehydrogenase: BM449_01780.

Further reactions
N-Succinyl-2-L-amino-6-oxoheptanedioate => N-Succinyl-LL-2,6-diaminoheptanedioate. N-Succinyl-LL-2,6-diaminoheptanedioate + 2-Oxoglutarate <=> N-Succinyl-2-L-amino-6-oxoheptanedioate + L-Glutamate (R04475, EC 2.6.1.17). Catalysed by acetylornithine/N-succinyldiaminopimelate aminotransferase: BM449_02780.
L-Threonine => 2-Oxobutanoate. L-Threonine <=> 2-Oxobutanoate + Ammonia (R00996, EC 4.3.1.19). Catalysed by threonine dehydratase: BM449_12475.
L-Methionine => S-Adenosyl-L-methionine. Orthophosphate + Diphosphate + S-Adenosyl-L-methionine <=> ATP + L-Methionine + H2O (R00177, EC 2.5.1.6). Catalysed by S-adenosylmethionine synthetase: BM449_09030.
D-Fructose 1,6-bisphosphate <=> D-Glyceraldehyde 3-phosphate. D-Fructose 1,6-bisphosphate <=> Glycerone phosphate + D-Glyceraldehyde 3-phosphate (R01068, EC 4.1.2.13). Catalysed by fructose-bisphosphate aldolase, class I: BM449_01620; fructose-bisphosphate aldolase, class II: BM449_01815.
3-Phospho-D-glycerate <=> 3-Phosphonooxypyruvate. 3-Phospho-D-glycerate + NAD+ <=> 3-Phosphonooxypyruvate + NADH + H+ (R01513, EC 1.1.1.95). Catalysed by D-3-phosphoglycerate dehydrogenase / 2-oxoglutarate reductase: BM449_10180.
3-(4-Hydroxyphenyl)pyruvate => L-Tyrosine. L-Tyrosine + 2-Oxoglutarate <=> 3-(4-Hydroxyphenyl)pyruvate + L-Glutamate (R00734, EC 2.6.1.1, 2.6.1.9). Catalysed by aspartate aminotransferase: BM449_03420; histidinol-phosphate aminotransferase: BM449_06350.
L-Arogenate => L-Phenylalanine. L-Arogenate <=> L-Phenylalanine + H2O + CO2 (R00691, EC 4.2.1.51). Catalysed by prephenate dehydratase: BM449_08385.
D-Ribose 5-phosphate => 5-Phospho-alpha-D-ribose 1-diphosphate. ATP + D-Ribose 5-phosphate <=> AMP + 5-Phospho-alpha-D-ribose 1-diphosphate (R01049, EC 2.7.6.1). Catalysed by ribose-phosphate pyrophosphokinase: BM449_02340.
3-Methyl-2-oxobutanoic acid => alpha-Isopropylmalate. alpha-Isopropylmalate + CoA <=> Acetyl-CoA + 3-Methyl-2-oxobutanoic acid + H2O (R01213, EC 2.3.3.13). Catalysed by 2-isopropylmalate synthase: BM449_03355.
alpha-Isopropylmalate => (2R,3S)-3-Isopropylmalate. (2R,3S)-3-Isopropylmalate <=> alpha-Isopropylmalate (R10170, EC 4.2.1.33). Catalysed by 3-isopropylmalate/(R)-2-methylmalate dehydratase large subunit: BM449_07975; 3-isopropylmalate/(R)-2-methylmalate dehydratase small subunit: BM449_07980.
(2R,3S)-3-Isopropylmalate => 4-Methyl-2-oxopentanoate. (2R,3S)-3-Isopropylmalate + NAD+ <=> 4-Methyl-2-oxopentanoate + CO2 + NADH + H+ (R10052, EC 1.1.1.85). Catalysed by 3-isopropylmalate dehydrogenase: BM449_01780.
L-Aspartate <=> Oxaloacetate. L-Aspartate + 2-Oxoglutarate <=> Oxaloacetate + L-Glutamate (R00355, EC 2.6.1.1). Catalysed by aspartate aminotransferase: BM449_03420.
L-Glutamate => L-Glutamine. ATP + L-Glutamate + Ammonia <=> ADP + Orthophosphate + L-Glutamine (R00253, EC 6.3.1.2). Catalysed by glutamine synthetase: BM449_02125, BM449_05000, BM449_10860.
Glycine <=> L-Serine. 5,10-Methylenetetrahydrofolate + Glycine + H2O <=> Tetrahydrofolate + L-Serine (R00945, EC 2.1.2.1). Catalysed by glycine hydroxymethyltransferase: glyA (BM449_07960).
L-Serine => Pyruvate. L-Serine <=> Pyruvate + Ammonia (R00220, EC 4.3.1.19). Catalysed by threonine dehydratase: BM449_12475.
(S)-1-Pyrroline-5-carboxylate => L-Proline. L-Proline + NAD+ <=> (S)-1-Pyrroline-5-carboxylate + NADH + H+ (R01248, EC 1.5.1.2). Catalysed by pyrroline-5-carboxylate reductase: BM449_03875.
O-Phospho-L-serine => L-Cysteine. O-Phospho-L-serine + Hydrogen sulfide <=> L-Cysteine + Orthophosphate (R07274, EC 2.5.1.47). Catalysed by cysteine synthase: BM449_01010, BM449_07005, BM449_12070.
L-Histidinol => L-Histidine. L-Histidinol + 2 NAD+ + H2O <=> L-Histidine + 2 NADH + 2 H+ (R01158, EC 1.1.1.23). Catalysed by histidinol dehydrogenase: BM449_09760.
L-Leucine <=> 4-Methyl-2-oxopentanoate. L-Leucine + 2-Oxoglutarate <=> 4-Methyl-2-oxopentanoate + L-Glutamate (R01090, EC 2.6.1.42). Catalysed by branched-chain amino acid aminotransferase: BM449_12725.

Modules complete in this genome
Lysine biosynthesis, DAP aminotransferase pathway, aspartate => lysine (M00527)
Valine/isoleucine biosynthesis, pyruvate => valine / 2-oxobutanoate => isoleucine (M00019)
Cysteine biosynthesis, serine => cysteine (M00021)
Ornithine biosynthesis, glutamate => ornithine (M00028)
Citrate cycle, first carbon oxidation, oxaloacetate => 2-oxoglutarate (M00010)
Glycolysis, core module involving three-carbon compounds (M00002)
PRPP biosynthesis, ribose-5P => PRPP (M00005)
Pentose phosphate pathway, non-oxidative phase, fructose-6P => ribose-5P (M00007)
Proline biosynthesis, glutamate => proline (M00015)
Threonine biosynthesis, aspartate => homoserine => threonine (M00018)
Isoleucine biosynthesis, threonine => 2-oxobutanoate => isoleucine (M00570)
Leucine biosynthesis, 2-oxoisovalerate => 2-oxoisocaproate (M00432)
Arginine biosynthesis, ornithine => arginine (M00844)
